One subsystem of iMM904 (cselig/COBRApy_tools), a genome-scale metabolic model of Saccharomyces cerevisiae S288C: 154 reactions and 100 genes.

reaction | equation | compartment | EC | gene rule | PMID
2 methylbutyl transport extracellular | 2 methylbutyl acetate [cytosol] -> 2 methylbutyl acetate [extra_organism] | several | - | - | -
2 Methylbutanal transport extracellular | 2 methylbutyraldehyde [cytosol] <-> 2 methylbutyraldehyde [extra_organism] | several | - | - | -
2 methyl 1 butanol transport extracellular | 2 methyl 1 butanol [cytosol] <-> 2 methyl 1 butanol [extra_organism] | several | - | - | -
2 methylpropanal transport extracellular | 2 methylpropanal [cytosol] <-> 2 methylpropanal [extra_organism] | several | - | - | -
2 phenylethanol reversible transport | 2 phenylethanol [extra_organism] <-> 2 phenylethanol [cytosol] | several | - | - | -
2 Isopropylmalate transport diffusion | 3 Carboxy 3 hydroxy 4 methylpentanoate [cytosol] <-> 3 Carboxy 3 hydroxy 4 methylpentanoate [extra_organism] | several | - | - | -
3 methylbutanal transport extracellular | 3 Methylbutanal [cytosol] <-> 3 Methylbutanal [extra_organism] | several | - | - | -
3mop reversible trasport | S 3 Methyl 2 oxopentanoate [extra_organism] <-> S 3 Methyl 2 oxopentanoate [cytosol] | several | - | - | -
4 Aminobenzoate mitochondrial transport via diffusion | 4 Aminobenzoate [cytosol] <-> 4 Aminobenzoate [extra_organism] | several | - | - | -
5 Aminolevulinate transport in via proton symport | 5 Amino 4 oxopentanoate [extra_organism] + H [extra_organism] -> 5 Amino 4 oxopentanoate [cytosol] + H [cytosol] | several | - | UGA4 | -
8 Amino 7 oxononanoate reversible transport via proton symport | 8 Amino 7 oxononanoate [extra_organism] + H [extra_organism] <-> 8 Amino 7 oxononanoate [cytosol] + H [cytosol] | several | - | BIO5 | -
L arabinitol transport via passive diffusion | L Arabinitol [extra_organism] <-> L Arabinitol [cytosol] | several | - | - | -
4 aminobutyrate reversible transport in via proton symport | 4 Aminobutanoate [extra_organism] + H [extra_organism] <-> 4 Aminobutanoate [cytosol] + H [cytosol] | several | - | PUT4 or UGA4 | -
acetaldehyde reversible transport | Acetaldehyde [extra_organism] <-> Acetaldehyde [cytosol] | several | - | - | -
acetic ester transport extracellular | Acetic ester [cytosol] -> Acetic ester [extra_organism] | several | - | - | -
acetate reversible transport via proton symport | Acetate [extra_organism] + H [extra_organism] <-> Acetate [cytosol] + H [cytosol] | several | - | BPH1 | -
acetate transporter | Acetate [extra_organism] <-> Acetate [cytosol] | several | - | ADY2 | -
adenine transport in via proton symport | Adenine [extra_organism] + H [extra_organism] -> Adenine [cytosol] + H [cytosol] | several | - | FCY2 or FCY21 or FCY22 or TPN1 | -
adenosine transport in via proton symport | Adenosine [extra_organism] + H [extra_organism] -> Adenosine [cytosol] + H [cytosol] | several | - | FUN26 | -
L alanine reversible transport via proton symport | L Alanine [extra_organism] + H [extra_organism] <-> L Alanine [cytosol] + H [cytosol] | several | - | GAP1 or DIP5 or AGP1 or TAT2 or PUT4 | -
allantoin irreversible uniport | Allantoin [extra_organism] -> Allantoin [cytosol] | several | - | DAL4 | -
allantoate irreversible uniport | Allantoate [extra_organism] -> Allantoate [cytosol] | several | - | DAL5 | -
S adenosyl L methionine transport in via proton symport | S Adenosyl L methionine [extra_organism] + H [extra_organism] -> S Adenosyl L methionine [cytosol] + H [cytosol] | several | - | SAM3 | -
D arabinose reversible transport | D Arabinose [extra_organism] <-> D Arabinose [cytosol] | several | - | - | -
L arabinoase extracellular transport | L Arabinose [extra_organism] <-> L Arabinose [cytosol] | several | - | - | -
L arganine reversible transport via proton symport | L Arginine [extra_organism] + H [extra_organism] <-> L Arginine [cytosol] + H [cytosol] | several | - | GAP1 or CAN1 or ALP1 | -
L asparagine reversible transport via proton symport | L Asparagine [extra_organism] + H [extra_organism] <-> L Asparagine [cytosol] + H [cytosol] | several | - | GAP1 or AGP1 or GNP1 or DIP5 | -
L aspartate reversible transport via proton symport | L Aspartate [extra_organism] + H [extra_organism] <-> L Aspartate [cytosol] + H [cytosol] | several | - | AGP3 or GAP1 or DIP5 | -
ATPase cytosolic | ATP [cytosol] + H2O [cytosol] -> ADP [cytosol] + Phosphate [cytosol] + H [extra_organism] | several | 3.6.3.6 | (PMP1 and PMP2 and PMA1) or (PMP1 and PMP2 and PMA2) | -
R R butanediol transport | R R 2 3 Butanediol [cytosol] <-> R R 2 3 Butanediol [extra_organism] | several | - | - | -
Biotin uptake | Biotin [extra_organism] + H [extra_organism] -> Biotin [cytosol] + H [cytosol] | several | - | VHT1 | -
choline transport via proton symport | Choline [extra_organism] + H [extra_organism] -> Choline [cytosol] + H [cytosol] | several | - | HNM1 | -
citrate reversible transport via symport | Citrate [extra_organism] + H [extra_organism] <-> Citrate [cytosol] + H [cytosol] | several | - | - | -
CO2 transporter via diffusion | CO2 [extra_organism] <-> CO2 [cytosol] | several | - | - | -
L carnitine reversible transport | L Carnitine [extra_organism] <-> L Carnitine [cytosol] | several | - | AGP2 | -
cytosine transport in via proton symport | Cytosine [extra_organism] + H [extra_organism] -> Cytosine [cytosol] + H [cytosol] | several | - | FCY2 or FCY21 or FCY22 or TPN1 | -
L cysteine reversible transport via proton symport | L Cysteine [extra_organism] + H [extra_organism] <-> L Cysteine [cytosol] + H [cytosol] | several | - | GAP1 or GNP1 or BAP2 or BAP3 or TAT1 or TAT2 | -
cytidine transport in via proton symport | Cytidine [extra_organism] + H [extra_organism] -> Cytidine [cytosol] + H [cytosol] | several | - | FUN26 | -
deoxyadenosine transport in via proton symport | Deoxyadenosine [extra_organism] + H [extra_organism] -> Deoxyadenosine [cytosol] + H [cytosol] | several | - | - | -
7 8 Diaminononanoate reversible transport via proton symport | 7 8 Diaminononanoate [extra_organism] + H [extra_organism] <-> 7 8 Diaminononanoate [cytosol] + H [cytosol] | several | - | - | -
deoxycytidine transport in via proton symport | Deoxycytidine [extra_organism] + H [extra_organism] -> Deoxycytidine [cytosol] + H [cytosol] | several | - | - | -
deoxyguanosine transport in via proton symport | Deoxyguanosine [extra_organism] + H [extra_organism] -> Deoxyguanosine [cytosol] + H [cytosol] | several | - | - | -
deoxyinosine transport in via proton symport | Deoxyinosine [extra_organism] + H [extra_organism] -> Deoxyinosine [cytosol] + H [cytosol] | several | - | - | -
dTTP reversible uniport | dTTP [extra_organism] <-> dTTP [cytosol] | several | - | - | -
deoxyuridine transport in via proton symport | Deoxyuridine [extra_organism] + H [extra_organism] -> Deoxyuridine [cytosol] + H [cytosol] | several | - | - | -
D lactate transport via proton symport | H [extra_organism] + D Lactate [extra_organism] <-> H [cytosol] + D Lactate [cytosol] | several | - | JEN1 | -
episterol reversible transport | episterol [extra_organism] <-> episterol [cytosol] | several | - | AUS1 or PDR11 | -
ergosterol reversible transport | Ergosterol [extra_organism] <-> Ergosterol [cytosol] | several | - | PDR11 or AUS1 | -
ethanolamine transport via diffusion extracellular | Ethanolamine [extra_organism] <-> Ethanolamine [cytosol] | several | - | - | -
ethanol reversible transport | Ethanol [extra_organism] <-> Ethanol [cytosol] | several | - | - | -
iron II transport | Fe2 [extra_organism] -> Fe2 [cytosol] | several | - | FET4 | -
fecosterol reversible transport | fecosterol [extra_organism] <-> fecosterol [cytosol] | several | - | AUS1 or PDR11 | -
formate transport via diffusion | Formate [extra_organism] <-> Formate [cytosol] | several | - | - | -
D fructose transport in via proton symport | D Fructose [extra_organism] + H [extra_organism] -> D Fructose [cytosol] + H [cytosol] | several | - | HXT1 or HXT10 or HXT11 or HXT13 or HXT15 or HXT16 or HXT17 or HXT2 or HXT3 or HXT4 or HXT5 or HXT6 or HXT7 or HXT8 or HXT9 | -
fumarate reversible transport via symport | Fumarate [extra_organism] + H [extra_organism] <-> Fumarate [cytosol] + H [cytosol] | several | - | - | -
glycero 3 phosphocholine transport extracellular to cytosol | sn Glycero 3 phosphocholine [extra_organism] <-> sn Glycero 3 phosphocholine [cytosol] | several | - | GIT1 | -
glycero 3 phospho 1 inositol transport extracellular to cytosol | sn Glycero 3 phospho 1 inositol [extra_organism] <-> sn Glycero 3 phospho 1 inositol [cytosol] | several | - | GIT1 | -
D galactose transport in via proton symport | D Galactose [extra_organism] + H [extra_organism] -> D Galactose [cytosol] + H [cytosol] | several | - | GAL2 or HXT10 or HXT11 or HXT14 or HXT9 or STL1 | -
D glucosamine 6 phosphate reversible uniport | D Glucosamine 6 phosphate [extra_organism] <-> D Glucosamine 6 phosphate [cytosol] | several | - | - | -
Glycoaldehydye reversible transport | Glycolaldehyde [extra_organism] <-> Glycolaldehyde [cytosol] | several | - | - | -
glucose transport uniport | D Glucose [extra_organism] -> D Glucose [cytosol] | several | - | HXT4 or GAL2 or HXT11 or STL1 or HXT1 or HXT13 or HXT15 or HXT16 or HXT10 or HXT17 or HXT2 or HXT3 or HXT5 or HXT6 or HXT7 or HXT8 or HXT9 | -
L glutamine reversible transport via proton symport | L Glutamine [extra_organism] + H [extra_organism] <-> L Glutamine [cytosol] + H [cytosol] | several | - | GAP1 or AGP1 or GNP1 or DIP5 | -
L glutamate transport via proton symport reversible | L Glutamate [extra_organism] + H [extra_organism] <-> L Glutamate [cytosol] + H [cytosol] | several | - | AGP3 or STL1 or GAP1 or AGP1 or DIP5 | -
glyoxylate transport | Glyoxylate [cytosol] <-> Glyoxylate [extra_organism] | several | - | - | -
glycine reversible transport via proton symport | Glycine [extra_organism] + H [extra_organism] <-> Glycine [cytosol] + H [cytosol] | several | - | GAP1 or TAT2 or DIP5 or PUT4 | -
guanosine transport in via proton symport | Guanosine [extra_organism] + H [extra_organism] -> Guanosine [cytosol] + H [cytosol] | several | - | - | -
oxidized glutathione irreversible uniport | Oxidized glutathione [extra_organism] -> Oxidized glutathione [cytosol] | several | - | - | -
glutathione transport | Reduced glutathione [extra_organism] -> Reduced glutathione [cytosol] | several | - | OPT1 | -
guanine reversible transport via proton symport | Guanine [extra_organism] + H [extra_organism] <-> Guanine [cytosol] + H [cytosol] | several | - | FCY2 or FCY21 or FCY22 or TPN1 | -
H2O transport via diffusion | H2O [extra_organism] <-> H2O [cytosol] | several | - | AQY1 or AQY2 | -
Hexadecanoate n C160 transport in via uniport | Hexadecanoate n C160 [extra_organism] -> Hexadecanoate n C160 [cytosol] | several | - | - | -
hexadecenoate n C161 transport in via uniport | Hexadecenoate n C161 [extra_organism] -> Hexadecenoate n C161 [cytosol] | several | - | - | -
L histidine reversible transport via proton symport | H [extra_organism] + L Histidine [extra_organism] <-> H [cytosol] + L Histidine [cytosol] | several | - | HIP1 or GAP1 or AGP1 or TAT1 | -
hypoxanthine reversible transport via proton symport | H [extra_organism] + Hypoxanthine [extra_organism] <-> H [cytosol] + Hypoxanthine [cytosol] | several | - | - | -
Isoamyl acetate transport extracellular | isoamyl acetate [cytosol] -> isoamyl acetate [extra_organism] | several | - | - | -
isoamyl alcohol transport extracellular | Isoamyl alcohol [cytosol] <-> Isoamyl alcohol [extra_organism] | several | - | - | -
Isobutyl acetate transport extracellular | isobutyl acetate [cytosol] -> isobutyl acetate [extra_organism] | several | - | - | -
isobutyl alcohol transport extracellular | isobutyl alcohol [cytosol] <-> isobutyl alcohol [extra_organism] | several | - | - | -
Indoleacetaldehyde transport extracellular | Indole 3 acetaldehyde [cytosol] <-> Indole 3 acetaldehyde [extra_organism] | several | - | - | -
L isoleucine reversible transport via proton symport | H [extra_organism] + L Isoleucine [extra_organism] <-> H [cytosol] + L Isoleucine [cytosol] | several | - | TAT1 or GAP1 or AGP1 or BAP2 or BAP3 | -
Tryptophol transport extracellular | Indole 3 ethanol [cytosol] <-> Indole 3 ethanol [extra_organism] | several | - | - | -
inositol transport in via proton symport | H [extra_organism] + myo Inositol [extra_organism] -> H [cytosol] + myo Inositol [cytosol] | several | - | ITR1 or ITR2 | -
inosine transport in via proton symport | H [extra_organism] + Inosine [extra_organism] -> H [cytosol] + Inosine [cytosol] | several | - | - | -
potassium reversible transport via proton symport | H [extra_organism] + potassium [extra_organism] <-> H [cytosol] + potassium [cytosol] | several | - | - | -
lanosterol reversible transport | Lanosterol [extra_organism] <-> Lanosterol [cytosol] | several | - | AUS1 or PDR11 | -
L leucine reversible transport via proton symport | H [extra_organism] + L Leucine [extra_organism] <-> H [cytosol] + L Leucine [cytosol] | several | - | TAT1 or GAP1 or AGP1 or BAP2 or BAP3 or GNP1 | -
L lysine reversible transport via proton symport | H [extra_organism] + L Lysine [extra_organism] <-> H [cytosol] + L Lysine [cytosol] | several | - | LYP1 or GAP1 | -
L lactate reversible transport via proton symport | H [extra_organism] + L Lactate [extra_organism] <-> H [cytosol] + L Lactate [cytosol] | several | - | JEN1 | -
maltose transport in via proton symport | H [extra_organism] + Maltose [extra_organism] -> H [cytosol] + Maltose [cytosol] | several | - | MAL11 or MAL31 or MPH2 or MPH3 | -
L malate reversible transport via proton symport | H [extra_organism] + L Malate [extra_organism] <-> H [cytosol] + L Malate [cytosol] | several | - | - | -
alpha ketoglutaratemalate transporter | 2 Oxoglutarate [cytosol] + L Malate [extra_organism] <-> L Malate [cytosol] + 2 Oxoglutarate [extra_organism] | several | - | - | -
2 oxoglutarate reversible transport via symport | 2 Oxoglutarate [extra_organism] + H [extra_organism] <-> 2 Oxoglutarate [cytosol] + H [cytosol] | several | - | - | -
D mannose transport in via proton symport | H [extra_organism] + D Mannose [extra_organism] -> H [cytosol] + D Mannose [cytosol] | several | - | HXT1 or HXT10 or HXT11 or HXT13 or HXT15 or HXT16 or HXT17 or HXT2 or HXT3 or HXT4 or HXT5 or HXT6 or HXT7 or HXT8 or HXT9 | -
melibiose transport in via symport | H [extra_organism] + Melibiose [extra_organism] -> H [cytosol] + Melibiose [cytosol] | several | - | - | -
L methionine reversible transport via proton symport | H [extra_organism] + L Methionine [extra_organism] <-> H [cytosol] + L Methionine [cytosol] | several | - | GAP1 or AGP1 or GNP1 or BAP2 or BAP3 or MUP1 or MUP3 | -
S methylmethionine permease | H [extra_organism] + S Methyl L methionine [extra_organism] -> H [cytosol] + S Methyl L methionine [cytosol] | several | - | MMP1 | -
Nicotinic acid transport | Nicotinate [extra_organism] <-> Nicotinate [cytosol] | several | - | TNA1 | -
NADP transporter | Nicotinamide adenine dinucleotide phosphate [cytosol] <-> Nicotinamide adenine dinucleotide phosphate [extra_organism] | several | - | - | -
sodium proton antiporter HNA is 11 | Sodium [cytosol] + H [extra_organism] <-> H [cytosol] + Sodium [extra_organism] | several | - | NHA1 | -
N N bisformyl dityrosine transport extracellular | N N bisformyl dityrosine [cytosol] -> N N bisformyl dityrosine [extra_organism] | several | - | DTR1 | -
ammonia reversible transport | Ammonium [extra_organism] <-> Ammonium [cytosol] | several | - | MEP1 or MEP2 or MEP3 | -
ammonia transport efflux cytosol to extracellular | Ammonium [cytosol] -> Ammonium [extra_organism] | several | - | ATO3 | -
nmntp | H [extra_organism] + NMN [extra_organism] -> H [cytosol] + NMN [cytosol] | several | - | - | -
o2 transport diffusion | O2 [extra_organism] <-> O2 [cytosol] | several | - | - | -
Oxaloacetate transport | Oxaloacetate [cytosol] <-> Oxaloacetate [extra_organism] | several | 5.3.2.2 | - | -
Octadecanoate n C180 transport in via uniport | octadecanoate n C180 [extra_organism] -> octadecanoate n C180 [cytosol] | several | - | - | -
Octadecenoate n C181 transport in via uniport | octadecenoate n C181 [extra_organism] -> octadecenoate n C181 [cytosol] | several | - | - | -
Octadecynoate n C182 transport in via uniport | octadecadienoate n C182 [extra_organism] -> octadecadienoate n C182 [cytosol] | several | - | - | -
orntithine reversible transport in via proton symport | H [extra_organism] + Ornithine [extra_organism] <-> H [cytosol] + Ornithine [cytosol] | several | - | GAP1 or CAN1 | -
Phenylacetaldehyde transport extracellular | Phenylacetaldehyde [cytosol] <-> Phenylacetaldehyde [extra_organism] | several | - | - | -
PAP reversible uniport | Adenosine 3 5 bisphosphate [extra_organism] <-> Adenosine 3 5 bisphosphate [cytosol] | several | - | - | -
peptide transport in via proton symport | H [extra_organism] + peptide [extra_organism] -> H [cytosol] + peptide [cytosol] | several | - | PTR2 | -
Phenethyl acetate transport extracellular | Phenethyl acetate [cytosol] -> Phenethyl acetate [extra_organism] | several | - | - | -
L phenylalanine reversible transport via proton symport | H [extra_organism] + L Phenylalanine [extra_organism] <-> H [cytosol] + L Phenylalanine [cytosol] | several | - | GAP1 or AGP1 or TAT2 or BAP2 or BAP3 | -
phosphate reversible transport via symport | H [extra_organism] + Phosphate [extra_organism] <-> H [cytosol] + Phosphate [cytosol] | several | - | PHO84 or PHO87 or PHO89 or PHO90 or PHO91 | -
Pantothenate reversible transport via proton symport | H [extra_organism] + R Pantothenate [extra_organism] <-> H [cytosol] + R Pantothenate [cytosol] | several | - | FEN2 | -
L proline reversible transport via proton symport | H [extra_organism] + L Proline [extra_organism] <-> H [cytosol] + L Proline [cytosol] | several | - | GAP1 or PUT4 | -
riboflavin transport in via proton symport | H [extra_organism] + Riboflavin [extra_organism] -> H [cytosol] + Riboflavin [cytosol] | several | - | - | -
ribose transport in via proton symporter | H [extra_organism] + D Ribose [extra_organism] -> H [cytosol] + D Ribose [cytosol] | several | - | - | -
D sorbitol transport via passive diffusion | D Sorbitol [extra_organism] <-> D Sorbitol [cytosol] | several | - | - | -
L sorbitol transport via passive diffusion | L Sorbitol [extra_organism] <-> L Sorbitol [cytosol] | several | - | - | -
L serine reversible transport via proton symport | H [extra_organism] + L Serine [extra_organism] <-> H [cytosol] + L Serine [cytosol] | several | - | AGP3 or AGP1 or GNP1 or GAP1 or DIP5 | -
sulfite transport efflux cytosol to extracellular | Sulfite [cytosol] -> Sulfite [extra_organism] | several | - | SSU1 | -
sulfate irreversible uniport | Sulfate [extra_organism] -> Sulfate [cytosol] | several | - | SUL1 or SUL2 or VSB1 | -
spermine transport via proton antiport irreversible | H [cytosol] + Spermine [extra_organism] -> Spermine [cytosol] + H [extra_organism] | several | - | TPO1 or TPO3 or TPO4 or TPO2 | -
L sorbose reversible transport | L Sorbose [extra_organism] <-> L Sorbose [cytosol] | several | - | - | -
succinate transport via proton symport | H [extra_organism] + Succinate [extra_organism] <-> H [cytosol] + Succinate [cytosol] | several | - | - | -
sucrose transport in via proton symport | H [extra_organism] + Sucrose [extra_organism] -> H [cytosol] + Sucrose [cytosol] | several | - | - | -
taurine transport | Taurine [cytosol] <-> Taurine [extra_organism] | several | - | - | -
thymidine transport in via proton symport | H [extra_organism] + Thymidine [extra_organism] -> H [cytosol] + Thymidine [cytosol] | several | - | - | -
Thiamine transport in via proton symport | H [extra_organism] + Thiamin [extra_organism] -> H [cytosol] + Thiamin [cytosol] | several | - | THI7 or NRT1 or THI72 | -
L threonine reversible transport via proton symport | H [extra_organism] + L Threonine [extra_organism] <-> H [cytosol] + L Threonine [cytosol] | several | - | GAP1 or TAT1 or AGP1 or GNP1 | -
thymine reversible transport via proton antiport | Thymine [cytosol] + H [extra_organism] <-> H [cytosol] + Thymine [extra_organism] | several | - | - | -
trehalose transport in via proton symporter | H [extra_organism] + Trehalose [extra_organism] -> H [cytosol] + Trehalose [cytosol] | several | - | - | -
L tryptophan reversible transport via proton symport | H [extra_organism] + L Tryptophan [extra_organism] <-> H [cytosol] + L Tryptophan [cytosol] | several | - | TAT1 or GAP1 or TAT2 or BAP2 or BAP3 | -
fatty acid transport | tetradecanoate n C140 [extra_organism] <-> tetradecanoate n C140 [cytosol] | several | - | - | -
L tyrosine reversible transport via proton symport | H [extra_organism] + L Tyrosine [extra_organism] <-> H [cytosol] + L Tyrosine [cytosol] | several | - | TAT1 or GAP1 or AGP1 or BAP2 or TAT2 or BAP3 or AGP1 | -
uracil transport in via proton symport | H [extra_organism] + Uracil [extra_organism] -> H [cytosol] + Uracil [cytosol] | several | - | FUR4 | -
urea reversible transport via proton symport 2 H | 2 H [extra_organism] + Urea [extra_organism] <-> 2 H [cytosol] + Urea [cytosol] | several | - | DUR3 | -
uridine transport in via proton symport | H [extra_organism] + Uridine [extra_organism] -> H [cytosol] + Uridine [cytosol] | several | - | FUI1 or FUN26 | -
L valine reversible transport via proton symport | H [extra_organism] + L Valine [extra_organism] <-> H [cytosol] + L Valine [cytosol] | several | - | GAP1 or AGP1 or BAP3 or TAT1 or BAP2 | -
xanthine reversible transport | Xanthine [extra_organism] <-> Xanthine [cytosol] | several | - | - | -
xanthosine transport in via proton symport | H [extra_organism] + Xanthosine [extra_organism] -> H [cytosol] + Xanthosine [cytosol] | several | - | - | -
Xylitol transport via passive diffusion | Xylitol [extra_organism] <-> Xylitol [cytosol] | several | - | - | -
D xylose reversible transport | D Xylose [extra_organism] <-> D Xylose [cytosol] | several | - | - | -
zymosterol reversible transport | zymosterol [extra_organism] <-> zymosterol [cytosol] | several | - | PDR11 or AUS1 | -
glycerol transport via channel | Glycerol [cytosol] <-> Glycerol [extra_organism] | several | - | FPS1 | -
glycerol transport via symport | Glycerol [extra_organism] + H [extra_organism] -> Glycerol [cytosol] + H [cytosol] | several | - | GUP1 or GUP2 | -
putrescine transport in via proton antiport irreversible | H [cytosol] + Putrescine [extra_organism] -> Putrescine [cytosol] + H [extra_organism] | several | - | TPO4 or TPO1 | -
putrescine excretion cytosol to extracellular | Putrescine [cytosol] -> Putrescine [extra_organism] | several | - | TPO5 | -
Pyruvate exchange diffusion | Pyruvate [cytosol] -> Pyruvate [extra_organism] | several | - | - | -
pyruvate transport in via proton symport | H [extra_organism] + Pyruvate [extra_organism] -> H [cytosol] + Pyruvate [cytosol] | several | - | JEN1 | -
spermidine transport in via proton antiport | H [cytosol] + Spermidine [extra_organism] -> Spermidine [cytosol] + H [extra_organism] | several | - | TPO4 or TPO1 | -
spermidine excretion cytosol to extracellular | Spermidine [cytosol] -> Spermidine [extra_organism] | several | - | TPO5 | -

Subsystem: Transport  Extracellular